# Metabolic pathways - Caldimonas brevitalea (part 5 of 9)
KEGG pathway pbh01100
Organism: Caldimonas brevitalea (Prokaryotes > Bacteria > Betaproteobacteria > Caldimonas)
The steps and any description are KEGG's general ones. This genome's genes are matched to them by orthology.

Pimeloyl-ACP biosynthesis, BioC-BioH pathway, malonyl-ACP => pimeloyl-ACP (module M00572, partly present)
Step 3: 3-Ketoglutaryl-[acp] methyl ester <=> 3-Hydroxyglutaryl-[acp] methyl ester. 3-Ketoglutaryl-[acp] methyl ester + NADPH + H+ <=> 3-Hydroxyglutaryl-[acp] methyl ester + NADP+ (R10116, EC 1.1.1.100). Catalysed by 3-oxoacyl-[acyl-carrier protein] reductase: fabG.
Step 4: 3-Hydroxyglutaryl-[acp] methyl ester <=> Enoylglutaryl-[acp] methyl ester. 3-Hydroxyglutaryl-[acp] methyl ester <=> Enoylglutaryl-[acp] methyl ester + H2O (R10117, EC 4.2.1.59). Catalysed by 3-hydroxyacyl-[acyl-carrier-protein] dehydratase: fabZ, AAW51_3777.
Step 5: Enoylglutaryl-[acp] methyl ester <=> Glutaryl-[acp] methyl ester. Enoylglutaryl-[acp] methyl ester + NADPH + H+ <=> Glutaryl-[acp] methyl ester + NADP+ (R10118, EC 1.3.1.10). Catalysed by enoyl-[acyl-carrier protein] reductase I: fabI.
Step 6: Glutaryl-[acp] methyl ester <=> 3-Ketopimeloyl-[acp] methyl ester. Glutaryl-[acp] methyl ester + Malonyl-[acyl-carrier protein] <=> 3-Ketopimeloyl-[acp] methyl ester + CO2 + Acyl-carrier protein (R10119, EC 2.3.1.179, 2.3.1.41). Catalysed by 3-oxoacyl-[acyl-carrier-protein] synthase I: fabB; 3-oxoacyl-[acyl-carrier-protein] synthase II: fabF.
Step 7: 3-Ketopimeloyl-[acp] methyl ester <=> 3-Hydroxypimeloyl-[acp] methyl ester. 3-Ketopimeloyl-[acp] methyl ester + NADPH + H+ <=> 3-Hydroxypimeloyl-[acp] methyl ester + NADP+ (R10120, EC 1.1.1.100). Catalysed by 3-oxoacyl-[acyl-carrier protein] reductase: fabG.
Step 8: 3-Hydroxypimeloyl-[acp] methyl ester <=> Enoylpimeloyl-[acp] methyl ester. 3-Hydroxypimeloyl-[acp] methyl ester <=> Enoylpimeloyl-[acp] methyl ester + H2O (R10121, EC 4.2.1.59). Catalysed by 3-hydroxyacyl-[acyl-carrier-protein] dehydratase: fabZ, AAW51_3777.
Step 9: Enoylpimeloyl-[acp] methyl ester <=> Pimeloyl-[acyl-carrier protein] methyl ester. Enoylpimeloyl-[acp] methyl ester + NADPH + H+ <=> Pimeloyl-[acyl-carrier protein] methyl ester + NADP+ (R10122, EC 1.3.1.10). Catalysed by enoyl-[acyl-carrier protein] reductase I: fabI.
Step 10: Pimeloyl-[acyl-carrier protein] methyl ester <=> Pimeloyl-[acyl-carrier protein]. Reaction R09725. No gene is listed for this step.

Ubiquinone biosynthesis, prokaryotes, chorismate (+ polyprenyl-PP) => ubiquinol (module M00117, partly present)
Step 1: Chorismate <=> 4-Hydroxybenzoate. Reaction R01302 (AAW51_2908, AAW51_3791), as in step 1 of module M00989.
Step 2: 4-Hydroxybenzoate + all-trans-Polyprenyl diphosphate <=> 4-Hydroxy-3-polyprenylbenzoate. Reaction R05000 (ubiA), as in step 2 of module M00989.
Step 3: 4-Hydroxy-3-polyprenylbenzoate <=> 2-Polyprenylphenol. Reaction R04985 (ubiD, ubiX), as in step 3 of module M00989.
Step 4: 2-Polyprenylphenol <=> 2-Polyprenyl-6-hydroxyphenol. Reaction R08768. No gene is listed for this step.
Step 5: 2-Polyprenyl-6-hydroxyphenol <=> 2-Polyprenyl-6-methoxyphenol. Reaction R08769 (ubiG), as in step 5 of module M00989.
Step 6: 2-Polyprenyl-6-methoxyphenol <=> 2-Methoxy-6-all-trans-polyprenyl-1,4-benzoquinol. 2-Polyprenyl-6-methoxyphenol + Oxygen <=> 2-Methoxy-6-all-trans-polyprenyl-1,4-benzoquinol + H2O (R12658, EC 1.14.13.-). Catalysed by 2-octaprenyl-6-methoxyphenol hydroxylase: ubiH (AAW51_0324).
Step 7: 2-Methoxy-6-all-trans-polyprenyl-1,4-benzoquinol <=> 5-Methoxy-2-methyl-3-(all-trans-polyprenyl)benzene-1,4-diol. Reaction R09737 (ubiE), as in step 7 of module M00989.
Step 8: 5-Methoxy-2-methyl-3-(all-trans-polyprenyl)benzene-1,4-diol <=> 3-Demethylubiquinol. 5-Methoxy-2-methyl-3-(all-trans-polyprenyl)benzene-1,4-diol + Reduced acceptor + Oxygen <=> 3-Demethylubiquinol + Acceptor + H2O (R12067, EC 1.14.99.60). Catalysed by 3-demethoxyubiquinol 3-hydroxylase: AAW51_4780.
Step 9: 3-Demethylubiquinol <=> Ubiquinol. Reaction R12657 (ubiG), as in step 9 of module M00989.

C5 isoprenoid biosynthesis, non-mevalonate pathway (module M00096, partly present)
Step 1: D-Glyceraldehyde 3-phosphate + Pyruvate <=> 1-Deoxy-D-xylulose 5-phosphate. Pyruvate + D-Glyceraldehyde 3-phosphate <=> 1-Deoxy-D-xylulose 5-phosphate + CO2 (R05636, EC 2.2.1.7). Catalysed by 1-deoxy-D-xylulose-5-phosphate synthase: dxs (AAW51_1422).
Step 2: 1-Deoxy-D-xylulose 5-phosphate <=> 2-C-Methyl-D-erythritol 4-phosphate. 2-C-Methyl-D-erythritol 4-phosphate + NADP+ <=> 1-Deoxy-D-xylulose 5-phosphate + NADPH + H+ (R05688, EC 1.1.1.267). Catalysed by 1-deoxy-D-xylulose-5-phosphate reductoisomerase: dxr (AAW51_2315).
Step 3: 2-C-Methyl-D-erythritol 4-phosphate <=> 4-(Cytidine 5'-diphospho)-2-C-methyl-D-erythritol. 2-C-Methyl-D-erythritol 4-phosphate + CTP <=> 4-(Cytidine 5'-diphospho)-2-C-methyl-D-erythritol + Diphosphate (R05633, EC 2.7.7.60). Catalysed by 2-C-methyl-D-erythritol 4-phosphate cytidylyltransferase: ispD (AAW51_2426).
Step 4: 4-(Cytidine 5'-diphospho)-2-C-methyl-D-erythritol <=> 2-Phospho-4-(cytidine 5'-diphospho)-2-C-methyl-D-erythritol. 4-(Cytidine 5'-diphospho)-2-C-methyl-D-erythritol + ATP <=> 2-Phospho-4-(cytidine 5'-diphospho)-2-C-methyl-D-erythritol + ADP (R05634, EC 2.7.1.148). Catalysed by 4-diphosphocytidyl-2-C-methyl-D-erythritol kinase: ispE (AAW51_1033).
Step 5: 2-Phospho-4-(cytidine 5'-diphospho)-2-C-methyl-D-erythritol <=> 2-C-Methyl-D-erythritol 2,4-cyclodiphosphate. 2-Phospho-4-(cytidine 5'-diphospho)-2-C-methyl-D-erythritol <=> 2-C-Methyl-D-erythritol 2,4-cyclodiphosphate + CMP (R05637, EC 4.6.1.12). Catalysed by 2-C-methyl-D-erythritol 2,4-cyclodiphosphate synthase: ispF (AAW51_2427).
Step 6: 2-C-Methyl-D-erythritol 2,4-cyclodiphosphate <=> 1-Hydroxy-2-methyl-2-butenyl 4-diphosphate. 2-C-Methyl-D-erythritol 2,4-cyclodiphosphate + 2 Reduced ferredoxin <=> 1-Hydroxy-2-methyl-2-butenyl 4-diphosphate + H2O + 2 Oxidized ferredoxin (R08689, EC 1.17.7.1). Catalysed by (E)-4-hydroxy-3-methylbut-2-enyl-diphosphate synthase: gcpE (AAW51_2289). Alternatively: 1-Hydroxy-2-methyl-2-butenyl 4-diphosphate + H2O + Oxidized flavodoxin <=> 2-C-Methyl-D-erythritol 2,4-cyclodiphosphate + Reduced flavodoxin (R10859, EC 1.17.7.3). Catalysed by (E)-4-hydroxy-3-methylbut-2-enyl-diphosphate synthase: gcpE.
Step 7: 1-Hydroxy-2-methyl-2-butenyl 4-diphosphate <=> Isopentenyl diphosphate. 1-Hydroxy-2-methyl-2-butenyl 4-diphosphate + 2 Reduced ferredoxin + 2 H+ <=> Isopentenyl diphosphate + 2 Oxidized ferredoxin + H2O (R05884, EC 1.17.7.4). Catalysed by 4-hydroxy-3-methylbut-2-en-1-yl diphosphate reductase: ispH (AAW51_1357).
Step 8: Isopentenyl diphosphate <=> Dimethylallyl diphosphate. Reaction R01123. No gene is listed for this step.

Cobalamin biosynthesis, aerobic, uroporphyrinogen III => precorrin 2 => cobyrinate a,c-diamide (module M00925, partly present)
Step 1: Uroporphyrinogen III <=> Precorrin 2. Reaction R03194 (AAW51_2027, cobA, hemX), as in step 1 of module M00924.
Step 2: Precorrin 2 <=> Precorrin 3A. S-Adenosyl-L-methionine + Precorrin 2 <=> S-Adenosyl-L-homocysteine + Precorrin 3A + H+ (R03948, EC 2.1.1.130). Catalysed by precorrin-2/cobalt-factor-2 C20-methyltransferase: AAW51_0530.
Step 3: Precorrin 3A <=> Precorrin 3B. Reaction R05217. No gene is listed for this step.
Step 4: Precorrin 3B <=> Precorrin 4. S-Adenosyl-L-methionine + Precorrin 3B <=> S-Adenosyl-L-homocysteine + Precorrin 4 (R05180, EC 2.1.1.131). Catalysed by precorrin-3B C17-methyltransferase / cobalt-factor III methyltransferase: AAW51_0528.
Step 5: Precorrin 4 <=> Precorrin 5. S-Adenosyl-L-methionine + Precorrin 4 <=> S-Adenosyl-L-homocysteine + Precorrin 5 (R05181, EC 2.1.1.133). Catalysed by precorrin-4/cobalt-precorrin-4 C11-methyltransferase: cobM.
Step 6: Precorrin 5 <=> Precorrin 6X. Reaction R05219. No gene is listed for this step.
Step 7: Precorrin 6X <=> Precorrin 6Y. Reaction R05150. No gene is listed for this step.
Step 8: Precorrin 6Y <=> Precorrin 8X. 2 S-Adenosyl-L-methionine + Precorrin 6Y <=> 2 S-Adenosyl-L-homocysteine + Precorrin 8X + CO2 (R05149, EC 2.1.1.132). Catalysed by precorrin-6B C5,15-methyltransferase / cobalt-precorrin-6B C5,C15-methyltransferase: cobL.
Step 9: Precorrin 8X <=> Hydrogenobyrinate (R05177, EC 5.4.99.61). Catalysed by precorrin-8X/cobalt-precorrin-8 methylmutase: AAW51_0533.
Step 10: Hydrogenobyrinate <=> Hydrogenobyrinate a,c diamide. Hydrogenobyrinate + 2 L-Glutamine + 2 ATP + 2 H2O <=> Hydrogenobyrinate a,c diamide + 2 Orthophosphate + 2 L-Glutamate + 2 ADP (R05224, EC 6.3.5.9). Catalysed by cobyrinic acid a,c-diamide synthase: cobBcbiA.
Step 11: Hydrogenobyrinate a,c diamide <=> Cob(II)yrinate a,c diamide. Hydrogenobyrinate a,c diamide + Cobalt ion + ATP + H2O <=> Cob(II)yrinate a,c diamide + Orthophosphate + ADP + H+ (R05227, EC 6.6.1.2). Catalysed by cobaltochelatase CobN: cobN (AAW51_4833).

NAD biosynthesis, tryptophan => quinolinate => NAD (module M00912, partly present)
Step 1: L-Tryptophan <=> L-Formylkynurenine. L-Tryptophan + Oxygen <=> L-Formylkynurenine (R00678, EC 1.13.11.11). Catalysed by tryptophan 2,3-dioxygenase: AAW51_3798.
Step 2: L-Formylkynurenine <=> L-Kynurenine. L-Formylkynurenine + H2O <=> Formate + L-Kynurenine (R01959, EC 3.5.1.9). Catalysed by arylformamidase: kynB (AAW51_3796).
Step 3: L-Kynurenine <=> 3-Hydroxy-L-kynurenine. Reaction R01960. No gene is listed for this step.
Step 4: 3-Hydroxy-L-kynurenine <=> 3-Hydroxyanthranilate. 3-Hydroxy-L-kynurenine + H2O <=> 3-Hydroxyanthranilate + L-Alanine (R02668, EC 3.7.1.3). Catalysed by kynureninase: AAW51_3797.
Step 5: 3-Hydroxyanthranilate <=> 2-Amino-3-carboxymuconate semialdehyde. Reaction R02665. No gene is listed for this step.
Step 6: 2-Amino-3-carboxymuconate semialdehyde <=> Quinolinate. Quinolinate + H2O <=> 2-Amino-3-carboxymuconate semialdehyde (R04293). Non-enzymatic.
Step 7: Quinolinate <=> Nicotinate D-ribonucleotide. Reaction R03348 (nadC), as in step 3 of module M00115.
Step 8: Nicotinate D-ribonucleotide <=> Deamino-NAD+. Reaction R03005 (nadD, nadM), as in step 4 of module M00115.
Step 9: Deamino-NAD+ <=> NAD+. Reaction R00189 (nadE), as in step 5 of module M00115. Alternatively: Reaction R00257 (AAW51_1521, AAW51_1796), as in step 5 of module M00115.

Formaldehyde assimilation, serine pathway (module M00346, partly present)
Step 1: Glycine <=> L-Serine. 5,10-Methylenetetrahydrofolate + Glycine + H2O <=> Tetrahydrofolate + L-Serine (R00945, EC 2.1.2.1). Catalysed by glycine hydroxymethyltransferase: glyA (AAW51_0369), glyA (AAW51_1451).
Step 2: L-Serine <=> Hydroxypyruvate. Reaction R00588. No gene is listed for this step.
Step 3: Hydroxypyruvate <=> D-Glycerate. D-Glycerate + NAD+ <=> Hydroxypyruvate + NADH + H+ (R01388, EC 1.1.1.81). Catalysed by glyoxylate/hydroxypyruvate/2-ketogluconate reductase: AAW51_2041.
Step 4: D-Glycerate <=> 2-Phospho-D-glycerate. D-Glycerate + ATP <=> 2-Phospho-D-glycerate + ADP (R08572, EC 2.7.1.165). Catalysed by glycerate 2-kinase: ttuD (AAW51_1330).
Step 5: 2-Phospho-D-glycerate <=> Phosphoenolpyruvate. Reaction R00658 (AAW51_3282), as in step 2 of module M00003.
Step 6: Phosphoenolpyruvate <=> Oxaloacetate. Reaction R00345 (ppc), as in step 3 of module M00173.
Step 7: Oxaloacetate <=> (S)-Malate. Reaction R00342 (mdh), as in step 10 of module M00009.
Step 8: (S)-Malate <=> L-Malyl-CoA. Reaction R01256. No gene is listed for this step.
Step 9: L-Malyl-CoA <=> Glyoxylate. Reaction R00473. No gene is listed for this step.
Step 10: Glyoxylate <=> Glycine. Reaction R00588. No gene is listed for this step.

De novo pyrimidine biosynthesis, glutamine (+ PRPP) => UMP (module M00051, partly present)
Step 1: L-Glutamine <=> Carbamoyl phosphate. 2 ATP + L-Glutamine + HCO3- + H2O <=> 2 ADP + Orthophosphate + L-Glutamate + Carbamoyl phosphate (R00575, EC 6.3.5.5). Catalysed by carbamoyl-phosphate synthase large subunit: carB (AAW51_2215); carbamoyl-phosphate synthase small subunit: carA (AAW51_2214).
Step 2: Carbamoyl phosphate <=> N-Carbamoyl-L-aspartate. Carbamoyl phosphate + L-Aspartate <=> Orthophosphate + N-Carbamoyl-L-aspartate (R01397, EC 2.1.3.2). Catalysed by aspartate carbamoyltransferase catalytic subunit: pyrB (AAW51_1084).
Step 3: N-Carbamoyl-L-aspartate <=> (S)-Dihydroorotate. (S)-Dihydroorotate + H2O <=> N-Carbamoyl-L-aspartate (R01993, EC 3.5.2.3). Catalysed by dihydroorotase: AAW51_1085, AAW51_1150.
Step 4: (S)-Dihydroorotate <=> Orotate. (S)-Dihydroorotate + Quinone <=> Orotate + Hydroquinone (R01868, EC 1.3.5.2). Catalysed by dihydroorotate dehydrogenase: AAW51_3177.
Step 5: Orotate + 5-Phospho-alpha-D-ribose 1-diphosphate <=> Orotidine 5'-phosphate. Orotidine 5'-phosphate + Diphosphate <=> Orotate + 5-Phospho-alpha-D-ribose 1-diphosphate (R01870, EC 2.4.2.10). Catalysed by orotate phosphoribosyltransferase: pyrE (AAW51_0129).
Step 6: Orotidine 5'-phosphate <=> UMP. Orotidine 5'-phosphate <=> UMP + CO2 (R00965, EC 4.1.1.23). Catalysed by orotidine-5'-phosphate decarboxylase: pyrF (AAW51_0233).

Leucine degradation, leucine => acetoacetate + acetyl-CoA (module M00036, partly present)
Step 1: L-Leucine <=> 4-Methyl-2-oxopentanoate. L-Leucine + 2-Oxoglutarate <=> 4-Methyl-2-oxopentanoate + L-Glutamate (R01090, EC 2.6.1.42). Catalysed by branched-chain amino acid aminotransferase: AAW51_5331, AAW51_5363.
Step 2: 4-Methyl-2-oxopentanoate + Enzyme N6-(lipoyl)lysine => [Dihydrolipoyllysine-residue (2-methylpropanoyl)transferase] S-(3-methylbutanoyl)dihydrolipoyllysine. Reaction R07601 then R07602. No gene is listed for this step.
Step 3: [Dihydrolipoyllysine-residue (2-methylpropanoyl)transferase] S-(3-methylbutanoyl)dihydrolipoyllysine <=> 3-Methylbutanoyl-CoA + Enzyme N6-(dihydrolipoyl)lysine. Reaction R04097. No gene is listed for this step.
Step 4: Enzyme N6-(dihydrolipoyl)lysine <=> Enzyme N6-(lipoyl)lysine. Reaction R07618 (AAW51_2275, AAW51_3168), as in step 6 of module M00009.
Step 5: From the product of step 3: 3-Methylbutanoyl-CoA <=> 3-Methylcrotonyl-CoA. 3-Methylbutanoyl-CoA + FAD <=> 3-Methylcrotonyl-CoA + FADH2 (R04095, EC 1.3.8.4, 1.3.8.7). Catalysed by acyl-CoA dehydrogenase: AAW51_2585, AAW51_3118, AAW51_3552; isovaleryl-CoA dehydrogenase: AAW51_4702.
Step 6: 3-Methylcrotonyl-CoA <=> 3-Methylglutaconyl-CoA. ATP + 3-Methylcrotonyl-CoA + HCO3- <=> ADP + Orthophosphate + 3-Methylglutaconyl-CoA (R04138, EC 6.4.1.4). Catalysed by 3-methylcrotonyl-CoA carboxylase alpha subunit: AAW51_4692; 3-methylcrotonyl-CoA carboxylase beta subunit: AAW51_4694.
Step 7: 3-Methylglutaconyl-CoA <=> (S)-3-Hydroxy-3-methylglutaryl-CoA. (S)-3-Hydroxy-3-methylglutaryl-CoA <=> 3-Methylglutaconyl-CoA + H2O (R02085, EC 4.2.1.18). Catalysed by methylglutaconyl-CoA hydratase: liuC (AAW51_4693).
Step 8: (S)-3-Hydroxy-3-methylglutaryl-CoA <=> Acetoacetate. (S)-3-Hydroxy-3-methylglutaryl-CoA <=> Acetyl-CoA + Acetoacetate (R01360, EC 4.1.3.4). Catalysed by hydroxymethylglutaryl-CoA lyase: AAW51_4691.

Thiamine biosynthesis, prokaryotes, AIR (+ DXP/glycine) => TMP/TPP (module M00895, partly present)
Step 1: Sulfur-carrier protein <=> Adenylyl-[sulfur-carrier protein]. Reaction R07459. No gene is listed for this step.
Step 2: Adenylyl-[sulfur-carrier protein] <=> Thiocarboxy-[sulfur-carrier protein]. Reaction R07461. No gene is listed for this step.
Step 3: New starting compound: Glycine <=> Iminoglycine. Glycine + Oxygen <=> Iminoglycine + Hydrogen peroxide (R07463, EC 1.4.3.19). Catalysed by glycine oxidase: thiO (AAW51_2870).
Step 4: 1-Deoxy-D-xylulose 5-phosphate + Iminoglycine + Thiocarboxy-[sulfur-carrier protein] <=> 2-[(2R,5Z)-2-Carboxy-4-methylthiazol-5(2H)-ylidene]ethyl phosphate. 1-Deoxy-D-xylulose 5-phosphate + Iminoglycine + Thiocarboxy-[sulfur-carrier protein] <=> 2-[(2R,5Z)-2-Carboxy-4-methylthiazol-5(2H)-ylidene]ethyl phosphate + Sulfur-carrier protein + 2 H2O (R10247, EC 2.8.1.10). Catalysed by thiazole synthase: thiG (AAW51_2868).
Step 5: 2-[(2R,5Z)-2-Carboxy-4-methylthiazol-5(2H)-ylidene]ethyl phosphate <=> 2-(2-Carboxy-4-methylthiazol-5-yl)ethyl phosphate. Reaction R09977. No gene is listed for this step.
Step 6: New starting compound: Aminoimidazole ribotide <=> 4-Amino-2-methyl-5-(phosphooxymethyl)pyrimidine. Aminoimidazole ribotide + S-Adenosyl-L-methionine <=> 4-Amino-2-methyl-5-(phosphooxymethyl)pyrimidine + 5'-Deoxyadenosine + L-Methionine + Formate + CO (R03472, EC 4.1.99.17). Catalysed by phosphomethylpyrimidine synthase: thiC (AAW51_2871).
Step 7: 4-Amino-2-methyl-5-(phosphooxymethyl)pyrimidine <=> 4-Amino-5-hydroxymethyl-2-methylpyrimidine diphosphate. ATP + 4-Amino-2-methyl-5-(phosphooxymethyl)pyrimidine <=> ADP + 4-Amino-5-hydroxymethyl-2-methylpyrimidine diphosphate (R04509, EC 2.7.4.7). Catalysed by hydroxymethylpyrimidine/phosphomethylpyrimidine kinase: thiD (AAW51_1072); hydroxymethylpyrimidine kinase / phosphomethylpyrimidine kinase / thiamine-phosphate diphosphorylase: thiDE (AAW51_2867).
Step 8: 4-Amino-5-hydroxymethyl-2-methylpyrimidine diphosphate + 2-(2-Carboxy-4-methylthiazol-5-yl)ethyl phosphate <=> Thiamin monophosphate. 4-Amino-5-hydroxymethyl-2-methylpyrimidine diphosphate + 2-(2-Carboxy-4-methylthiazol-5-yl)ethyl phosphate <=> Thiamin monophosphate + Diphosphate + CO2 (R10712, EC 2.5.1.3). Catalysed by hydroxymethylpyrimidine kinase / phosphomethylpyrimidine kinase / thiamine-phosphate diphosphorylase: thiDE.
Step 9: Thiamin monophosphate <=> Thiamin diphosphate. ATP + Thiamin monophosphate <=> ADP + Thiamin diphosphate (R00617, EC 2.7.4.16). Catalysed by thiamine-monophosphate kinase: thiL (AAW51_0276).

Pyridoxal phosphate biosynthesis, erythrose-4P => pyridoxal-P (module M00124, partly present)
Step 1: D-Erythrose 4-phosphate <=> 4-Phospho-D-erythronate. Reaction R01825. No gene is listed for this step.
Step 2: 4-Phospho-D-erythronate <=> 2-Oxo-3-hydroxy-4-phosphobutanoate. Reaction R04210. No gene is listed for this step.
Step 3: 2-Oxo-3-hydroxy-4-phosphobutanoate <=> O-Phospho-4-hydroxy-L-threonine. O-Phospho-4-hydroxy-L-threonine + 2-Oxoglutarate <=> 2-Oxo-3-hydroxy-4-phosphobutanoate + L-Glutamate (R05085, EC 2.6.1.52). Catalysed by phosphoserine aminotransferase: serC.
Step 4: O-Phospho-4-hydroxy-L-threonine <=> 2-Amino-3-oxo-4-phosphonooxybutyrate. O-Phospho-4-hydroxy-L-threonine + NAD+ <=> 2-Amino-3-oxo-4-phosphonooxybutyrate + NADH + H+ (R05681, EC 1.1.1.262). Catalysed by 4-hydroxythreonine-4-phosphate dehydrogenase: pdxA (AAW51_4641).
Step 5: 2-Amino-3-oxo-4-phosphonooxybutyrate <=> 3-Amino-2-oxopropyl phosphate. 2-Amino-3-oxo-4-phosphonooxybutyrate <=> 3-Amino-2-oxopropyl phosphate + CO2 (R07406, EC 1.1.1.262). Catalysed by 4-hydroxythreonine-4-phosphate dehydrogenase: pdxA.
Step 6: 3-Amino-2-oxopropyl phosphate <=> Pyridoxine phosphate. 3-Amino-2-oxopropyl phosphate + 1-Deoxy-D-xylulose 5-phosphate <=> Pyridoxine phosphate + Orthophosphate + 2 H2O (R05838, EC 2.6.99.2). Catalysed by pyridoxine 5-phosphate synthase: pdxJ (AAW51_4462).
Step 7: Pyridoxine phosphate <=> Pyridoxal phosphate. Pyridoxine phosphate + Oxygen <=> Hydrogen peroxide + Pyridoxal phosphate (R00278, EC 1.4.3.5). Catalysed by pyridoxamine 5'-phosphate oxidase: pdxH (AAW51_1459), AAW51_4494.

ADP-LDmanHep biosynthesis, sedoheptulose-7P => ADP-LDmanHep (module M00064, partly present)
Step 1: Sedoheptulose 7-phosphate <=> D-glycero-beta-D-manno-Heptose 7-phosphate (R05645, EC 5.3.1.28). Catalysed by D-sedoheptulose 7-phosphate isomerase: gmhA (AAW51_5401).
Step 2: D-glycero-beta-D-manno-Heptose 7-phosphate <=> D-glycero-beta-D-manno-Heptose 1,7-bisphosphate. ATP + D-glycero-beta-D-manno-Heptose 7-phosphate <=> ADP + D-glycero-beta-D-manno-Heptose 1,7-bisphosphate (R05646, EC 2.7.1.167). Catalysed by D-beta-D-heptose 7-phosphate kinase / D-beta-D-heptose 1-phosphate adenosyltransferase: gmhC (AAW51_3932).
Step 3: D-glycero-beta-D-manno-Heptose 1,7-bisphosphate <=> D-glycero-beta-D-manno-Heptose 1-phosphate. D-glycero-beta-D-manno-Heptose 1,7-bisphosphate + H2O <=> D-glycero-beta-D-manno-Heptose 1-phosphate + Orthophosphate (R05647, EC 3.1.3.82). Catalysed by D-glycero-D-manno-heptose 1,7-bisphosphate phosphatase: AAW51_3914, gmhB (AAW51_4710), gmhB (AAW51_4711).
Step 4: D-glycero-beta-D-manno-Heptose 1-phosphate <=> ADP-D-glycero-beta-D-manno-heptose. ATP + D-glycero-beta-D-manno-Heptose 1-phosphate <=> Diphosphate + ADP-D-glycero-beta-D-manno-heptose (R05644, EC 2.7.7.70). Catalysed by D-beta-D-heptose 7-phosphate kinase / D-beta-D-heptose 1-phosphate adenosyltransferase: gmhC.
Step 5: ADP-D-glycero-beta-D-manno-heptose <=> ADP-L-glycero-beta-D-manno-heptose. Reaction R05176. No gene is listed for this step.

Proline metabolism (module M00972, partly present)
Step 1: L-Ornithine <=> L-Glutamate 5-semialdehyde. L-Ornithine + 2-Oxoglutarate <=> L-Glutamate 5-semialdehyde + L-Glutamate (R00667, EC 2.6.1.13). Catalysed by ornithine--oxo-acid transaminase: AAW51_1014.
Step 2: L-Glutamate 5-semialdehyde <=> (S)-1-Pyrroline-5-carboxylate. L-Glutamate 5-semialdehyde <=> (S)-1-Pyrroline-5-carboxylate + H2O (R03314). Non-enzymatic.
Step 3: (S)-1-Pyrroline-5-carboxylate <=> L-Proline. L-Proline + NAD+ <=> (S)-1-Pyrroline-5-carboxylate + NADH + H+ (R01248, EC 1.5.1.2). Catalysed by pyrroline-5-carboxylate reductase: AAW51_5414. Alternatively: Reaction R01251 (AAW51_5414), as in step 4 of module M00015.
Step 4: L-Proline <=> (S)-1-Pyrroline-5-carboxylate. Reaction R01253 (putA), as in step 1 of module M00970.

CDP-Abe biosynthesis, Glc-1P => CDP-Abe (module M01030, partly present)
Step 1: D-Glucose 1-phosphate <=> CDP-glucose. CTP + D-Glucose 1-phosphate <=> Diphosphate + CDP-glucose (R00956, EC 2.7.7.33). Catalysed by glucose-1-phosphate cytidylyltransferase: rfbF (AAW51_4307).
Step 2: CDP-glucose <=> CDP-4-dehydro-6-deoxy-D-glucose. CDP-glucose <=> CDP-4-dehydro-6-deoxy-D-glucose + H2O (R02426, EC 4.2.1.45). Catalysed by CDP-glucose 4,6-dehydratase: rfbG (AAW51_4308).
Step 3: CDP-4-dehydro-6-deoxy-D-glucose <=> CDP-4-dehydro-3,6-dideoxy-D-glucose. CDP-4-dehydro-3,6-dideoxy-D-glucose + NAD+ + H2O <=> CDP-4-dehydro-6-deoxy-D-glucose + NADH + H+ (R03391, EC 1.17.1.1). Catalysed by CDP-4-dehydro-6-deoxyglucose reductase, E3: ascD (AAW51_3881). Alternatively: CDP-4-dehydro-3,6-dideoxy-D-glucose + NADP+ + H2O <=> CDP-4-dehydro-6-deoxy-D-glucose + NADPH + H+ (R03392, EC 1.17.1.1). Catalysed by CDP-4-dehydro-6-deoxyglucose reductase, E3: ascD.
Step 4: CDP-4-dehydro-3,6-dideoxy-D-glucose <=> CDP-abequose. Reaction R08711. No gene is listed for this step.

Methionine degradation (module M00035, partly present)
Step 1: L-Methionine <=> S-Adenosyl-L-methionine. Orthophosphate + Diphosphate + S-Adenosyl-L-methionine <=> ATP + L-Methionine + H2O (R00177, EC 2.5.1.6). Catalysed by S-adenosylmethionine synthetase: metK (AAW51_0944).
Step 2: S-Adenosyl-L-methionine <=> S-Adenosyl-L-homocysteine. Reaction R04858. No gene is listed for this step.
Step 3: S-Adenosyl-L-homocysteine <=> L-Homocysteine. S-Adenosyl-L-homocysteine + H2O <=> Adenosine + L-Homocysteine (R00192, EC 3.13.2.1). Catalysed by adenosylhomocysteinase: AAW51_0940.
Step 4: L-Serine + L-Homocysteine <=> L-Cystathionine. Reaction R01290 (AAW51_3492), as in step 1 of module M00338.

Polyamine biosynthesis, arginine => agmatine => putrescine => spermidine (module M00133, partly present)
Step 1: L-Arginine <=> Agmatine. L-Arginine <=> Agmatine + CO2 (R00566, EC 4.1.1.19). Catalysed by arginine decarboxylase: AAW51_3023.
Step 2: Agmatine <=> Putrescine. Reaction R01157. No gene is listed for this step.
Step 3: New starting compound: S-Adenosyl-L-methionine <=> S-Adenosylmethioninamine. S-Adenosyl-L-methionine + H+ <=> S-Adenosylmethioninamine + CO2 (R00178, EC 4.1.1.50). Catalysed by S-adenosylmethionine decarboxylase: speD (AAW51_4864).
Step 4: S-Adenosylmethioninamine + Putrescine <=> Spermidine. S-Adenosylmethioninamine + Putrescine <=> 5'-Methylthioadenosine + Spermidine (R01920, EC 2.5.1.16). Catalysed by spermidine synthase: AAW51_3825, speE (AAW51_4866).

C1-unit interconversion, prokaryotes (module M00140, partly present)
Step 1: Tetrahydrofolate <=> 5,10-Methylenetetrahydrofolate. Reaction R00945 (glyA), as in step 1 of module M00346.
Step 2: 5,10-Methylenetetrahydrofolate <=> 5,10-Methenyltetrahydrofolate. 5,10-Methylenetetrahydrofolate + NADP+ <=> 5,10-Methenyltetrahydrofolate + NADPH (R01220, EC 1.5.1.5). Catalysed by methylenetetrahydrofolate dehydrogenase (NADP+) / methenyltetrahydrofolate cyclohydrolase: folD (AAW51_3173).
Step 3: 5,10-Methenyltetrahydrofolate <=> 10-Formyltetrahydrofolate. 5,10-Methenyltetrahydrofolate + H2O <=> 10-Formyltetrahydrofolate + H+ (R01655, EC 3.5.4.9). Catalysed by methylenetetrahydrofolate dehydrogenase (NADP+) / methenyltetrahydrofolate cyclohydrolase: folD.
Step 4: 10-Formyltetrahydrofolate <=> Tetrahydrofolate. Reaction R00943. No gene is listed for this step.

Isoleucine biosynthesis, pyruvate => 2-oxobutanoate (module M00535, partly present)
Step 1: Pyruvate <=> (R)-2-Methylmalate. Reaction R07399. No gene is listed for this step.
Step 2: (R)-2-Methylmalate <=> 2-Methylmaleate. (R)-2-Methylmalate <=> 2-Methylmaleate + H2O (R03896, EC 4.2.1.35). Catalysed by 3-isopropylmalate/(R)-2-methylmalate dehydratase large subunit: leuC; 3-isopropylmalate/(R)-2-methylmalate dehydratase small subunit: leuD.
Step 3: 2-Methylmaleate <=> D-erythro-3-Methylmalate. 2-Methylmaleate + H2O <=> D-erythro-3-Methylmalate (R03898, EC 4.2.1.35). Catalysed by 3-isopropylmalate/(R)-2-methylmalate dehydratase large subunit: leuC; 3-isopropylmalate/(R)-2-methylmalate dehydratase small subunit: leuD.
Step 4: D-erythro-3-Methylmalate <=> 2-Oxobutanoate. 2-Oxobutanoate + CO2 + NADH + H+ <=> D-erythro-3-Methylmalate + NAD+ (R00994, EC 1.1.1.85). Catalysed by 3-isopropylmalate dehydrogenase: leuB.

Thiamine salvage pathway, HMP/HET => TMP (module M00899, partly present)
Step 1: 5-(2-Hydroxyethyl)-4-methylthiazole <=> 4-Methyl-5-(2-phosphooxyethyl)thiazole. Reaction R04448. No gene is listed for this step.
Step 2: New starting compound: 4-Amino-5-hydroxymethyl-2-methylpyrimidine <=> 4-Amino-2-methyl-5-(phosphooxymethyl)pyrimidine. ATP + 4-Amino-5-hydroxymethyl-2-methylpyrimidine <=> ADP + 4-Amino-2-methyl-5-(phosphooxymethyl)pyrimidine (R03471, EC 2.7.1.49). Catalysed by hydroxymethylpyrimidine/phosphomethylpyrimidine kinase: thiD; hydroxymethylpyrimidine kinase / phosphomethylpyrimidine kinase / thiamine-phosphate diphosphorylase: thiDE.
Step 3: 4-Amino-2-methyl-5-(phosphooxymethyl)pyrimidine <=> 4-Amino-5-hydroxymethyl-2-methylpyrimidine diphosphate. Reaction R04509 (thiD, thiDE), as in step 7 of module M00895.
Step 4: 4-Amino-5-hydroxymethyl-2-methylpyrimidine diphosphate + 4-Methyl-5-(2-phosphooxyethyl)thiazole <=> Thiamin monophosphate. 4-Amino-5-hydroxymethyl-2-methylpyrimidine diphosphate + 4-Methyl-5-(2-phosphooxyethyl)thiazole <=> Diphosphate + Thiamin monophosphate (R03223, EC 2.5.1.3). Catalysed by hydroxymethylpyrimidine kinase / phosphomethylpyrimidine kinase / thiamine-phosphate diphosphorylase: thiDE.

UDP-GalNAcA biosynthesis, UDP-GlcNAc => UDP-GalNAcA (module M01036, partly present)
Step 1: UDP-N-acetyl-alpha-D-glucosamine <=> UDP-N-acetyl-2-amino-2-deoxy-D-glucuronate. UDP-N-acetyl-alpha-D-glucosamine + 2 NAD+ + H2O <=> UDP-N-acetyl-2-amino-2-deoxy-D-glucuronate + 2 NADH + 2 H+ (R00421, EC 1.1.1.136). Catalysed by UDP-N-acetyl-D-glucosamine dehydrogenase: wbpA (AAW51_5179).
Step 2: UDP-N-acetyl-2-amino-2-deoxy-D-glucuronate <=> UDP-N-acetyl-D-galactosaminuronic acid (R08706, EC 5.1.3.45). Catalysed by UDP-N-acetylglucosamine/UDP-N-acetyl-alpha-D-glucosaminouronate 4-epimerase: AAW51_3181.
Step 3: From the substrate of step 1: UDP-N-acetyl-alpha-D-glucosamine <=> UDP-N-acetyl-D-galactosamine (R00418, EC 5.1.3.7). Catalysed by UDP-N-acetylglucosamine/UDP-N-acetyl-alpha-D-glucosaminouronate 4-epimerase: AAW51_3181.
Step 4: UDP-N-acetyl-D-galactosamine <=> UDP-N-acetyl-D-galactosaminuronic acid. Reaction R06894. No gene is listed for this step.

Dimethylsulfoniopropionate (DMSP) degradation, demethylation pathway, DMSP => methanethiol (module M00990, partly present)
Step 1: S,S-Dimethyl-beta-propiothetin <=> 3-(Methylthio)propanoate. Reaction R10333. No gene is listed for this step.
Step 2: 3-(Methylthio)propanoate <=> 3-(Methylthio)propanoyl-CoA. ATP + 3-(Methylthio)propanoate + CoA <=> AMP + Diphosphate + 3-(Methylthio)propanoyl-CoA (R10820, EC 6.2.1.44). Catalysed by 3-(methylthio)propionyl---CoA ligase: AAW51_2599.
Step 3: 3-(Methylthio)propanoyl-CoA <=> 3-(Methylthio)acryloyl-CoA. 3-(Methylthio)propanoyl-CoA + Acceptor <=> 3-(Methylthio)acryloyl-CoA + Reduced acceptor (R11130, EC 1.3.99.41). Catalysed by 3-(methylsulfanyl)propanoyl-CoA dehydrogenase: AAW51_1914, AAW51_4540.
